A KEGG organism pathway
Organism: Citrobacter sp. LUTT5 (Prokaryotes > Bacteria > Enterobacteria > Citrobacter)
Projected from a reference pathway through KEGG orthologs, so not all of it need apply to this organism.
Only part of this genome's gene assignments is listed here.

Reactions
1-Hydroxymethylnaphthalene => 1-Naphthaldehyde. 1-Hydroxymethylnaphthalene + NAD+ <=> 1-Naphthaldehyde + NADH + H+ (R06917, EC 1.1.1.1). Catalysed by acetaldehyde dehydrogenase / alcohol dehydrogenase: adhE (GUC46_10775).
(2-Naphthyl)methanol => 2-Naphthaldehyde. (2-Naphthyl)methanol + NAD+ <=> 2-Naphthaldehyde + NADH + H+ (R06927, EC 1.1.1.1). Catalysed by acetaldehyde dehydrogenase / alcohol dehydrogenase: adhE.

This pathway is Naphthalene degradation - Citrobacter sp. LUTT5.
KEGG pathway citr00626
Class: Metabolism > Xenobiotics biodegradation and metabolism
